Pathway: Selenocompound metabolism - Escherichia coli ABU 83972
KEGG pathway eab00450
Organism: Escherichia coli ABU 83972 (Prokaryotes > Bacteria > Enterobacteria > Escherichia)
Projected from a reference pathway through KEGG orthologs, so not all of it need apply to this organism.
Class: Metabolism > Metabolism of other amino acids

Reactions:
  L-Selenocysteine => L-Alanine + Hydrogen selenide. L-Selenocysteine + Reduced acceptor <=> Hydrogen selenide + L-Alanine + Acceptor (R03599, EC 4.4.1.16). Catalysed by cysteine desulfurase / selenocysteine lyase: sufS (ECABU_c19340).
  Hydrogen selenide => Selenophosphoric acid. ATP + Hydrogen selenide + H2O <=> AMP + Selenophosphoric acid + Orthophosphate (R03595, EC 2.7.9.3). Catalysed by selenide, water dikinase: selD (ECABU_c20230).
  L-Seryl-tRNA(Sec) + Selenophosphoric acid => L-Selenocysteinyl-tRNA(Sec). L-Seryl-tRNA(Sec) + Selenophosphoric acid <=> L-Selenocysteinyl-tRNA(Sec) + Orthophosphate (R08219, EC 2.9.1.1). Catalysed by L-seryl-tRNA(Ser) seleniumtransferase: selA (ECABU_c40320).
  Selenate => Adenylyl selenate. ATP + Selenate <=> Diphosphate + Adenylyl selenate (R04929, EC 2.7.7.4). Catalysed by sulfate adenylyltransferase subunit 1: cysN (ECABU_c30260); sulfate adenylyltransferase subunit 2: cysD (ECABU_c30270).
  L-Selenocysteine => L-Selenocystathionine. O-Phosphorylhomoserine + L-Selenocysteine <=> L-Selenocystathionine + Orthophosphate (R04944, EC 2.5.1.48). Catalysed by cystathionine gamma-synthase: metB (ECABU_c44460).
  L-Selenocystathionine => Selenohomocysteine. L-Selenocystathionine + H2O <=> Selenohomocysteine + Ammonia + Pyruvate (R04941, EC 4.4.1.13). Catalysed by cysteine-S-conjugate beta-lyase: metC (ECABU_c34110); cysteine-S-conjugate beta-lyase: malY (ECABU_c18740), ECABU_c31100, ECABU_c10650.
  Selenohomocysteine => L-Selenomethionine. Selenohomocysteine + 5-Methyltetrahydropteroyltri-L-glutamate <=> L-Selenomethionine + Tetrahydropteroyltri-L-glutamate (R09365, EC 2.1.1.13, 2.1.1.14). Catalysed by 5-methyltetrahydrofolate--homocysteine methyltransferase: metH (ECABU_c45340); 5-methyltetrahydropteroyltriglutamate--homocysteine methyltransferase: metE (ECABU_c43110).
  L-Selenomethionine => Selenomethionyl-tRNA(Met). ATP + L-Selenomethionine + tRNA(Met) <=> AMP + Diphosphate + Selenomethionyl-tRNA(Met) (R04773, EC 6.1.1.10). Catalysed by methionyl-tRNA synthetase: metG (ECABU_c24440).
  L-Selenocysteine => L-Selenocystathionine. O-Succinyl-L-homoserine + L-Selenocysteine <=> L-Selenocystathionine + Succinate (R04946, EC 2.5.1.48). Catalysed by cystathionine gamma-synthase: metB.
  Selenate => Selenite. Selenite + H2O + Ferricytochrome c <=> Selenate + Ferrocytochrome c (R07229, EC 1.97.1.9). Catalysed by Tat-targeted selenate reductase subunit YnfE: ynfE (ECABU_c17830); Tat-targeted selenate reductase subunit YnfF: ynfF (ECABU_c17840); putative selenate reductase: ygfK (ECABU_c31590); putative selenate reductase molybdopterin-binding subunit: ECABU_c31620; putative selenate reductase FAD-binding subunit: ECABU_c31610.
  Selenite => Hydrogen selenide. Hydrogen selenide + 3 NADP+ + 3 H2O <=> Selenite + 3 NADPH + 5 H+ (R03596, EC 1.8.1.9). Catalysed by thioredoxin reductase (NADPH): trxB (ECABU_c09290).
  Methylselenic acid => Methaneselenol. 2 NADPH + 2 H+ + Methylselenic acid <=> 2 NADP+ + 2 H2O + Methaneselenol (R09372, EC 1.8.1.9). Catalysed by thioredoxin reductase (NADPH): trxB.
